ecHuman-isozyme (HanhanXioyoge/ECOMAP): Reactions with no subsystem (part 80 of 103)
Organism: Homo sapiens
23914 reactions and 2328 genes.

18250. chloroacetyl-chloride:glutathione S-chloroacetyltransferase, EC 2.5.1.18
   chloroacetyl chloride + GSH → hydrochloride + S-(2-chloroacetyl)glutathione  (cytosol)
   Genes: MGST1

18251. chloroacetyl-chloride:glutathione S-chloroacetyltransferase, EC 2.5.1.18
   chloroacetyl chloride + GSH → hydrochloride + S-(2-chloroacetyl)glutathione  (cytosol)
   Genes: GSTM4

18252. chloroacetyl-chloride:glutathione S-chloroacetyltransferase, EC 2.5.1.18
   chloroacetyl chloride + GSH → hydrochloride + S-(2-chloroacetyl)glutathione  (cytosol)
   Genes: GSTA4

18253. chloroacetyl-chloride:glutathione S-chloroacetyltransferase, EC 2.5.1.18
   chloroacetyl chloride + GSH → hydrochloride + S-(2-chloroacetyl)glutathione  (cytosol)
   Genes: GSTA3

18254. chloroacetyl-chloride:glutathione S-chloroacetyltransferase, EC 2.5.1.18
   chloroacetyl chloride + GSH → hydrochloride + S-(2-chloroacetyl)glutathione  (cytosol)
   Genes: GSTA5

18255. chloroacetyl-chloride:glutathione S-chloroacetyltransferase, EC 2.5.1.18
   chloroacetyl chloride + GSH → hydrochloride + S-(2-chloroacetyl)glutathione  (cytosol)
   Genes: GSTK1

18256. chloroacetyl-chloride:glutathione S-chloroacetyltransferase, EC 2.5.1.18
   chloroacetyl chloride + GSH → hydrochloride + S-(2-chloroacetyl)glutathione  (cytosol)
   Genes: GSTM2

18257. chloroacetyl-chloride:glutathione S-chloroacetyltransferase, EC 2.5.1.18
   chloroacetyl chloride + GSH → hydrochloride + S-(2-chloroacetyl)glutathione  (cytosol)
   Genes: GSTA1

18258. chloroacetyl-chloride:glutathione S-chloroacetyltransferase, EC 2.5.1.18
   chloroacetyl chloride + GSH → hydrochloride + S-(2-chloroacetyl)glutathione  (cytosol)
   Genes: GSTA2

18259. chloroacetyl-chloride:glutathione S-chloroacetyltransferase, EC 2.5.1.18
   chloroacetyl chloride + GSH → hydrochloride + S-(2-chloroacetyl)glutathione  (cytosol)
   Genes: GSTO2

18260. chloroacetyl-chloride:glutathione S-chloroacetyltransferase, EC 2.5.1.18
   chloroacetyl chloride + GSH → hydrochloride + S-(2-chloroacetyl)glutathione  (cytosol)
   Genes: GSTP1

18261. chloroacetyl-chloride:glutathione S-chloroacetyltransferase, EC 2.5.1.18
   chloroacetyl chloride + GSH → hydrochloride + S-(2-chloroacetyl)glutathione  (cytosol)
   Genes: MGST2

18262. chloroacetyl-chloride:glutathione S-chloroacetyltransferase, EC 2.5.1.18
   chloroacetyl chloride + GSH → hydrochloride + S-(2-chloroacetyl)glutathione  (cytosol)
   Genes: GSTM1

18263. chloroacetyl-chloride:glutathione S-chloroacetyltransferase, EC 2.5.1.18
   chloroacetyl chloride + GSH → hydrochloride + S-(2-chloroacetyl)glutathione  (cytosol)
   Genes: GSTM5

18264. chloroacetyl-chloride:glutathione S-chloroacetyltransferase, EC 2.5.1.18
   chloroacetyl chloride + GSH → hydrochloride + S-(2-chloroacetyl)glutathione  (cytosol)
   Genes: GSTM3

18265. chloroacetyl-chloride:glutathione S-chloroacetyltransferase, EC 2.5.1.18
   chloroacetyl chloride + GSH → hydrochloride + S-(2-chloroacetyl)glutathione  (cytosol)
   Genes: MGST3

18266. chloroacetyl-chloride:glutathione S-chloroacetyltransferase, EC 2.5.1.18
   chloroacetyl chloride + GSH → hydrochloride + S-(2-chloroacetyl)glutathione  (cytosol)
   Genes: GSTO1

18267. 2-bromoacetaldehyde:glutathione S-(formylmethyl)transferase, EC 2.5.1.18
   2-bromoacetaldehyde + GSH → 2 H+ + hydrobromic acid + S-(formylmethyl)glutathione  (cytosol)
   Genes: MGST1

18268. MAR07106
   3 H+ + S-(formylmethyl)glutathione → S-(2-hydroxyethyl)glutathione  (cytosol)

18269. 1,1-dichloroethylene, NADPH:oxygen oxidoreductase (RH-hydroxylating or -epoxidizing), EC 1.14.14.1
   1,1-dichloroethylene + H+ + NADPH + O2 → 1,1-dichloroethylene epoxide + H2O + NADP+  (cytosol)
   Genes: CYP2C19

18270. 1,1-dichloroethylene, NADPH:oxygen oxidoreductase (RH-hydroxylating or -epoxidizing), EC 1.14.14.1
   1,1-dichloroethylene + H+ + NADPH + O2 → 1,1-dichloroethylene epoxide + H2O + NADP+  (cytosol)
   Genes: CYP3A5

18271. 1,1-dichloroethylene, NADPH:oxygen oxidoreductase (RH-hydroxylating or -epoxidizing), EC 1.14.14.1
   1,1-dichloroethylene + H+ + NADPH + O2 → 1,1-dichloroethylene epoxide + H2O + NADP+  (cytosol)
   Genes: CYP2C18

18272. 1,1-dichloroethylene, NADPH:oxygen oxidoreductase (RH-hydroxylating or -epoxidizing), EC 1.14.14.1
   1,1-dichloroethylene + H+ + NADPH + O2 → 1,1-dichloroethylene epoxide + H2O + NADP+  (cytosol)
   Genes: CYP1B1

18273. 1,1-dichloroethylene, NADPH:oxygen oxidoreductase (RH-hydroxylating or -epoxidizing), EC 1.14.14.1
   1,1-dichloroethylene + H+ + NADPH + O2 → 1,1-dichloroethylene epoxide + H2O + NADP+  (cytosol)
   Genes: CYP2C9

18274. 1,1-dichloroethylene, NADPH:oxygen oxidoreductase (RH-hydroxylating or -epoxidizing), EC 1.14.14.1
   1,1-dichloroethylene + H+ + NADPH + O2 → 1,1-dichloroethylene epoxide + H2O + NADP+  (cytosol)
   Genes: CYP2C8

18275. 1,1-dichloroethylene, NADPH:oxygen oxidoreductase (RH-hydroxylating or -epoxidizing), EC 1.14.14.1
   1,1-dichloroethylene + H+ + NADPH + O2 → 1,1-dichloroethylene epoxide + H2O + NADP+  (cytosol)
   Genes: CYP1A1

18276. 1,1-dichloroethylene, NADPH:oxygen oxidoreductase (RH-hydroxylating or -epoxidizing), EC 1.14.14.1
   1,1-dichloroethylene + H+ + NADPH + O2 → 1,1-dichloroethylene epoxide + H2O + NADP+  (cytosol)
   Genes: CYP3A4

18277. 1,1-dichloroethylene, NADPH:oxygen oxidoreductase (RH-hydroxylating or -epoxidizing), EC 1.14.14.1
   1,1-dichloroethylene + H+ + NADPH + O2 → 1,1-dichloroethylene epoxide + H2O + NADP+  (cytosol)
   Genes: CYP3A7

18278. 1,1-dichloroethylene, NADPH:oxygen oxidoreductase (RH-hydroxylating or -epoxidizing), EC 1.14.14.1
   1,1-dichloroethylene + H+ + NADPH + O2 → chloroacetyl chloride + H2O + NADP+  (cytosol)
   Genes: CYP3A43

18279. MAR07098
   chloroacetyl chloride + H2O → chloride + chloroacetic acid + 2 H+  (cytosol)

18280. 1,1-dichloroethylene, NADPH:oxygen oxidoreductase (RH-hydroxylating or -epoxidizing), EC 1.14.14.1
   1,1-dichloroethylene + H+ + NADPH + O2 → chloroacetyl chloride + H2O + NADP+  (cytosol)
   Genes: CYP2C19

18281. 1,1-dichloroethylene, NADPH:oxygen oxidoreductase (RH-hydroxylating or -epoxidizing), EC 1.14.14.1
   1,1-dichloroethylene + H+ + NADPH + O2 → chloroacetyl chloride + H2O + NADP+  (cytosol)
   Genes: CYP3A5

18282. 1,1-dichloroethylene, NADPH:oxygen oxidoreductase (RH-hydroxylating or -epoxidizing), EC 1.14.14.1
   1,1-dichloroethylene + H+ + NADPH + O2 → chloroacetyl chloride + H2O + NADP+  (cytosol)
   Genes: CYP2C18

18283. 1,1-dichloroethylene, NADPH:oxygen oxidoreductase (RH-hydroxylating or -epoxidizing), EC 1.14.14.1
   1,1-dichloroethylene + H+ + NADPH + O2 → chloroacetyl chloride + H2O + NADP+  (cytosol)
   Genes: CYP1B1

18284. 1,1-dichloroethylene, NADPH:oxygen oxidoreductase (RH-hydroxylating or -epoxidizing), EC 1.14.14.1
   1,1-dichloroethylene + H+ + NADPH + O2 → chloroacetyl chloride + H2O + NADP+  (cytosol)
   Genes: CYP2C9

18285. 1,1-dichloroethylene, NADPH:oxygen oxidoreductase (RH-hydroxylating or -epoxidizing), EC 1.14.14.1
   1,1-dichloroethylene + H+ + NADPH + O2 → chloroacetyl chloride + H2O + NADP+  (cytosol)
   Genes: CYP2C8

18286. 1,1-dichloroethylene, NADPH:oxygen oxidoreductase (RH-hydroxylating or -epoxidizing), EC 1.14.14.1
   1,1-dichloroethylene + H+ + NADPH + O2 → chloroacetyl chloride + H2O + NADP+  (cytosol)
   Genes: CYP1A1

18287. 1,1-dichloroethylene, NADPH:oxygen oxidoreductase (RH-hydroxylating or -epoxidizing), EC 1.14.14.1
   1,1-dichloroethylene + H+ + NADPH + O2 → chloroacetyl chloride + H2O + NADP+  (cytosol)
   Genes: CYP3A4

18288. 1,1-dichloroethylene, NADPH:oxygen oxidoreductase (RH-hydroxylating or -epoxidizing), EC 1.14.14.1
   1,1-dichloroethylene + H+ + NADPH + O2 → chloroacetyl chloride + H2O + NADP+  (cytosol)
   Genes: CYP3A7

18289. 1,2-dibromoethane,NADPH:oxygen oxidoreductase (RH-hydroxylating or -epoxidizing), EC 1.14.14.1
   1,2-dibromoethane + NADPH + O2 → 2-bromoacetaldehyde + H2O + hydrobromic acid + NADP+  (cytosol)
   Genes: CYP2E1

18290. 2-bromoacetaldehyde:glutathione S-(formylmethyl)transferase, EC 2.5.1.18
   2-bromoacetaldehyde + GSH → 2 H+ + hydrobromic acid + S-(formylmethyl)glutathione  (cytosol)
   Genes: GSTM4

18291. 2-bromoacetaldehyde:glutathione S-(formylmethyl)transferase, EC 2.5.1.18
   2-bromoacetaldehyde + GSH → 2 H+ + hydrobromic acid + S-(formylmethyl)glutathione  (cytosol)
   Genes: GSTA4

18292. 2-bromoacetaldehyde:glutathione S-(formylmethyl)transferase, EC 2.5.1.18
   2-bromoacetaldehyde + GSH → 2 H+ + hydrobromic acid + S-(formylmethyl)glutathione  (cytosol)
   Genes: GSTA3

18293. 2-bromoacetaldehyde:glutathione S-(formylmethyl)transferase, EC 2.5.1.18
   2-bromoacetaldehyde + GSH → 2 H+ + hydrobromic acid + S-(formylmethyl)glutathione  (cytosol)
   Genes: GSTA5

18294. 2-bromoacetaldehyde:glutathione S-(formylmethyl)transferase, EC 2.5.1.18
   2-bromoacetaldehyde + GSH → 2 H+ + hydrobromic acid + S-(formylmethyl)glutathione  (cytosol)
   Genes: GSTK1

18295. 2-bromoacetaldehyde:glutathione S-(formylmethyl)transferase, EC 2.5.1.18
   2-bromoacetaldehyde + GSH → 2 H+ + hydrobromic acid + S-(formylmethyl)glutathione  (cytosol)
   Genes: GSTM2

18296. 2-bromoacetaldehyde:glutathione S-(formylmethyl)transferase, EC 2.5.1.18
   2-bromoacetaldehyde + GSH → 2 H+ + hydrobromic acid + S-(formylmethyl)glutathione  (cytosol)
   Genes: GSTA1

18297. 2-bromoacetaldehyde:glutathione S-(formylmethyl)transferase, EC 2.5.1.18
   2-bromoacetaldehyde + GSH → 2 H+ + hydrobromic acid + S-(formylmethyl)glutathione  (cytosol)
   Genes: GSTA2

18298. 2-bromoacetaldehyde:glutathione S-(formylmethyl)transferase, EC 2.5.1.18
   2-bromoacetaldehyde + GSH → 2 H+ + hydrobromic acid + S-(formylmethyl)glutathione  (cytosol)
   Genes: GSTO2

18299. 2-bromoacetaldehyde:glutathione S-(formylmethyl)transferase, EC 2.5.1.18
   2-bromoacetaldehyde + GSH → 2 H+ + hydrobromic acid + S-(formylmethyl)glutathione  (cytosol)
   Genes: GSTP1

18300. 2-bromoacetaldehyde:glutathione S-(formylmethyl)transferase, EC 2.5.1.18
   2-bromoacetaldehyde + GSH → 2 H+ + hydrobromic acid + S-(formylmethyl)glutathione  (cytosol)
   Genes: MGST2

18301. 2-bromoacetaldehyde:glutathione S-(formylmethyl)transferase, EC 2.5.1.18
   2-bromoacetaldehyde + GSH → 2 H+ + hydrobromic acid + S-(formylmethyl)glutathione  (cytosol)
   Genes: GSTM1

18302. 2-bromoacetaldehyde:glutathione S-(formylmethyl)transferase, EC 2.5.1.18
   2-bromoacetaldehyde + GSH → 2 H+ + hydrobromic acid + S-(formylmethyl)glutathione  (cytosol)
   Genes: GSTM5

18303. 2-bromoacetaldehyde:glutathione S-(formylmethyl)transferase, EC 2.5.1.18
   2-bromoacetaldehyde + GSH → 2 H+ + hydrobromic acid + S-(formylmethyl)glutathione  (cytosol)
   Genes: GSTM3

18304. 2-bromoacetaldehyde:glutathione S-(formylmethyl)transferase, EC 2.5.1.18
   2-bromoacetaldehyde + GSH → 2 H+ + hydrobromic acid + S-(formylmethyl)glutathione  (cytosol)
   Genes: MGST3

18305. 2-bromoacetaldehyde:glutathione S-(formylmethyl)transferase, EC 2.5.1.18
   2-bromoacetaldehyde + GSH → 2 H+ + hydrobromic acid + S-(formylmethyl)glutathione  (cytosol)
   Genes: GSTO1

18306. ATP:selenate adenylyltransferase, EC 2.7.7.4
   ATP + H+ + selenate → adenylylselenate + PPi  (cytosol)
   Genes: PAPSS1

18307. ATP:adenylylsulfate 3'-phosphotransferase, EC 2.7.1.25
   adenylylselenate + ATP → 3-phosphoadenylylselenate + ADP + H+  (cytosol)
   Genes: PAPSS1

18308. MAR07130
   3-phosphoadenylylselenate + NADPH → H+ + NADP+ + PAP + selenite  (cytosol)

18309. ATP:adenylylsulfate 3'-phosphotransferase, EC 2.7.1.25
   adenylylselenate + ATP → 3-phosphoadenylylselenate + ADP + H+  (cytosol)
   Genes: PAPSS2

18310. ATP:selenate adenylyltransferase, EC 2.7.7.4
   ATP + H+ + selenate → adenylylselenate + PPi  (cytosol)
   Genes: PAPSS2

18311. NAD+ glycohydrolase, EC 3.2.2.5
   H2O + NAD+ → ADP-ribose + H+ + nicotinamide  (extracellular)
   Genes: CD38

18312. NAD+ glycohydrolase, EC 3.2.2.5
   H2O + NAD+ → ADP-ribose + H+ + nicotinamide  (extracellular)
   Genes: BST1

18313. NAD+ glycohydrolase, EC 3.2.2.5
   H2O + NAD+ → ADP-ribose + H+ + nicotinamide  (cytosol)
   Genes: CD38

18314. NAD+ glycohydrolase, EC 3.2.2.5
   H2O + NAD+ → ADP-ribose + H+ + nicotinamide  (cytosol)
   Genes: BST1

18315. GTP 3',8-cyclase [(8S)-3',8-cyclo-7,8-dihydroguanosine 5'-triphosphate-forming], EC 4.1.99.18
   GTP + H2O → cPMP + PPi  (cytosol)
   Genes: MOCS1

18316. Binding of Pectins with Deoxycholic Acid
   3alpha,12alpha-dihydroxy-5beta-cholanate + H+ + Pectin → Pectin-Deoxycholic Acid Complex  (extracellular)

18317. MAR07162_EXP_1, EC 2.7.7.8
   Pi + RNA → 0.18 ADP + 0.3 CDP + 0.34 GDP + 0.18 UDP  (cytosol)
   Genes: POLR3G

18318. MAR07162_EXP_2, EC 2.7.7.8
   Pi + RNA → 0.18 ADP + 0.3 CDP + 0.34 GDP + 0.18 UDP  (cytosol)
   Genes: POLR3GL and PAPOLA

18319. MAR07162_EXP_3, EC 2.7.7.8
   Pi + RNA → 0.18 ADP + 0.3 CDP + 0.34 GDP + 0.18 UDP  (cytosol)
   Genes: PAPOLG

18320. MAR07162_EXP_4, EC 2.7.7.8
   Pi + RNA → 0.18 ADP + 0.3 CDP + 0.34 GDP + 0.18 UDP  (cytosol)
   Genes: TENT2

18321. MAR07162_EXP_5, EC 2.7.7.8
   Pi + RNA → 0.18 ADP + 0.3 CDP + 0.34 GDP + 0.18 UDP  (cytosol)
   Genes: PAPOLB and TUT7

18322. MAR07162_EXP_6, EC 2.7.7.8
   Pi + RNA → 0.18 ADP + 0.3 CDP + 0.34 GDP + 0.18 UDP  (cytosol)
   Genes: TUT4

18323. MAR07162_EXP_7, EC 2.7.7.8
   Pi + RNA → 0.18 ADP + 0.3 CDP + 0.34 GDP + 0.18 UDP  (cytosol)
   Genes: TUT1 and POLR2J and POLR3B and POLR2B and POLR3E and POLR1H and POLR1A and POLR2E and POLRMT and POLR2F and POLR3H and POLR2C and POLR2I and MTPAP and POLR1B and POLR3F and POLR1E and POLR2D and POLR2K and POLR3A and POLR3K and POLR2H and POLR2G and POLR3D and POLR1C and POLR2L and POLR2A and POLR3C and POLR1D

18324. MAR07164_EXP_1, EC 3.1.11.2
   H2O + RNA → 0.18 AMP + 0.3 CMP + 0.34 GMP + H+ + 0.18 UMP  (cytosol)
   Genes: RAD1 and RAD9A

18325. MAR07164_EXP_2, EC 3.1.11.2
   H2O + RNA → 0.18 AMP + 0.3 CMP + 0.34 GMP + H+ + 0.18 UMP  (cytosol)
   Genes: TREX2

18326. MAR07164_EXP_3, EC 3.1.11.2
   H2O + RNA → 0.18 AMP + 0.3 CMP + 0.34 GMP + H+ + 0.18 UMP  (cytosol)
   Genes: TREX1

18327. S-(2E,6E)-farnesyl-L-cysteine oxidase, EC 1.8.3.5, 1.8.3.6
   farnesylcysteine + H2O + O2 → 2-trans,6-trans-farnesal + cysteine + H2O2  (cytosol)
   Genes: PCYOX1

18328. MAR20065, EC 1.2.1.94
   2-trans,6-trans-farnesal + H2O + NAD+ → 2 H+ + NADH + (2E,6E)-farnesoate  (cytosol)
   Genes: ALDH3A2

18329. Binding of Pectins with Glycocholate
   glycocholate + H+ + Pectin → Pectin-Glycocholate Complex  (extracellular)

18330. Binding of Pectins with Taurocholate
   H+ + taurocholate + Pectin → Pectin-Taurocholic Acid Complex  (extracellular)

18331. Binding of Psyllium with Glycocholate
   glycocholate + Psyllium → Psillium-Glycocholic Acid Complex  (extracellular)

18332. MAR07202, EC 2.4.1.133
   UDP-galactose + Xyl-L-Ser-[protein] → Gal-Xyl-L-Ser-[protein] + H+ + UDP  (Golgi apparatus)
   Genes: B4GALT7

18333. MAR07203, EC 2.4.1.134
   Gal-Xyl-L-Ser-[protein] + UDP-galactose → Gal2-Xyl-L-Ser-[protein] + H+ + UDP  (Golgi apparatus)
   Genes: B3GALT6

18334. MAR07205_EXP_1, EC 2.4.1.135
   Gal2-Xyl-L-Ser-[protein] + UDP-glucuronate → 3-beta-D-glucuronosyl-3-beta-D-galactosyl-4-beta-D-galactosyl-O-beta-D-xylosylprotein + H+ + UDP  (Golgi apparatus)
   Genes: B3GAT1

18335. MAR07206_EXP_1, EC 2.4.1.174
   3-beta-D-glucuronosyl-3-beta-D-galactosyl-4-beta-D-galactosyl-O-beta-D-xylosylprotein + UDP-N-acetyl-D-galactosamine → chondroitin sulfate precursor (GalNAc-GlcA-(Gal)2-Xyl-L-Ser (protein)) + H+ + UDP  (Golgi apparatus)
   Genes: CSGALNACT1

18336. MAR07491_EXP_1, EC 2.8.2.5, 2.8.2.35
   chondroitin sulfate precursor (GalNAc-GlcA-(Gal)2-Xyl-L-Ser (protein)) + 2 PAPS → chondroitin sulfate A (GalNAc4S-GlcA), B (IdoA2S-GalNAc4S), and E (GalNAc4,6diS-GlcA), precursor 1 + 2 H+ + 2 PAP  (Golgi apparatus)
   Genes: CHST12

18337. MAR07492, EC 2.8.2.17
   chondroitin sulfate A (GalNAc4S-GlcA), B (IdoA2S-GalNAc4S), and E (GalNAc4,6diS-GlcA), precursor 1 + 2 PAPS → chondroitin sulfate E (GalNAc4,6diS-GlcA), precursor 2 + 2 H+ + 2 PAP  (Golgi apparatus)
   Genes: CHST7

18338. MAR07493_EXP_1, EC 2.4.1.175, 2.4.1.226
   chondroitin sulfate E (GalNAc4,6diS-GlcA), precursor 2 + UDP-glucuronate → chondroitin sulfate E (GalNAc4,6diS-GlcA), precursor 3 + H+ + UDP  (Golgi apparatus)
   Genes: CHPF2

18339. MAR07494_EXP_1, EC 2.4.1.226
   chondroitin sulfate E (GalNAc4,6diS-GlcA), precursor 3 + UDP-N-acetylglucosamine → chondroitin sulfate E (GalNAc4,6diS-GlcA), precursor 4 + H+ + UDP  (Golgi apparatus)
   Genes: CHPF

18340. MAR07551_EXP_1
   chondroitin sulfate E (GalNAc4,6diS-GlcA), precursor 4 + PAPS → chondroitin sulfate E (GalNAc4,6diS-GlcA), precursor 5a + H+ + PAP  (Golgi apparatus)
   Genes: CHST12

18341. MAR07553, EC 2.8.2.17
   chondroitin sulfate E (GalNAc4,6diS-GlcA), precursor 5a + PAPS → chondroitin sulfate E (GalNAc4,6diS-GlcA) proteoglycan + H+ + PAP  (Golgi apparatus)
   Genes: CHST7

18342. MAR07551_EXP_2
   chondroitin sulfate E (GalNAc4,6diS-GlcA), precursor 4 + PAPS → chondroitin sulfate E (GalNAc4,6diS-GlcA), precursor 5a + H+ + PAP  (Golgi apparatus)
   Genes: CHST14

18343. MAR07551_EXP_3
   chondroitin sulfate E (GalNAc4,6diS-GlcA), precursor 4 + PAPS → chondroitin sulfate E (GalNAc4,6diS-GlcA), precursor 5a + H+ + PAP  (Golgi apparatus)
   Genes: CHST11

18344. MAR07551_EXP_4
   chondroitin sulfate E (GalNAc4,6diS-GlcA), precursor 4 + PAPS → chondroitin sulfate E (GalNAc4,6diS-GlcA), precursor 5a + H+ + PAP  (Golgi apparatus)
   Genes: CHST13

18345. MAR07552_EXP_1, EC 2.8.2.17, 2.8.2.33
   chondroitin sulfate E (GalNAc4,6diS-GlcA), precursor 4 + PAPS → chondroitin sulfate E (GalNAc4,6diS-GlcA), precursor 5b + H+ + PAP  (Golgi apparatus)
   Genes: CHST3

18346. MAR07554
   chondroitin sulfate E (GalNAc4,6diS-GlcA), precursor 5b + PAPS → chondroitin sulfate E (GalNAc4,6diS-GlcA) proteoglycan + H+ + PAP  (Golgi apparatus)

18347. MAR07552_EXP_2, EC 2.8.2.17, 2.8.2.33
   chondroitin sulfate E (GalNAc4,6diS-GlcA), precursor 4 + PAPS → chondroitin sulfate E (GalNAc4,6diS-GlcA), precursor 5b + H+ + PAP  (Golgi apparatus)
   Genes: CHST7

18348. MAR07552_EXP_3, EC 2.8.2.17, 2.8.2.33
   chondroitin sulfate E (GalNAc4,6diS-GlcA), precursor 4 + PAPS → chondroitin sulfate E (GalNAc4,6diS-GlcA), precursor 5b + H+ + PAP  (Golgi apparatus)
   Genes: CHST15

18349. MAR07494_EXP_2, EC 2.4.1.226
   chondroitin sulfate E (GalNAc4,6diS-GlcA), precursor 3 + UDP-N-acetylglucosamine → chondroitin sulfate E (GalNAc4,6diS-GlcA), precursor 4 + H+ + UDP  (Golgi apparatus)
   Genes: CHSY1

18350. MAR07494_EXP_3, EC 2.4.1.226
   chondroitin sulfate E (GalNAc4,6diS-GlcA), precursor 3 + UDP-N-acetylglucosamine → chondroitin sulfate E (GalNAc4,6diS-GlcA), precursor 4 + H+ + UDP  (Golgi apparatus)
   Genes: CSGALNACT1

18351. MAR07494_EXP_4, EC 2.4.1.226
   chondroitin sulfate E (GalNAc4,6diS-GlcA), precursor 3 + UDP-N-acetylglucosamine → chondroitin sulfate E (GalNAc4,6diS-GlcA), precursor 4 + H+ + UDP  (Golgi apparatus)
   Genes: CSGALNACT2

18352. MAR07494_EXP_5, EC 2.4.1.226
   chondroitin sulfate E (GalNAc4,6diS-GlcA), precursor 3 + UDP-N-acetylglucosamine → chondroitin sulfate E (GalNAc4,6diS-GlcA), precursor 4 + H+ + UDP  (Golgi apparatus)
   Genes: CHSY3

18353. MAR07493_EXP_2, EC 2.4.1.175, 2.4.1.226
   chondroitin sulfate E (GalNAc4,6diS-GlcA), precursor 2 + UDP-glucuronate → chondroitin sulfate E (GalNAc4,6diS-GlcA), precursor 3 + H+ + UDP  (Golgi apparatus)
   Genes: CHPF

18354. MAR07493_EXP_3, EC 2.4.1.175, 2.4.1.226
   chondroitin sulfate E (GalNAc4,6diS-GlcA), precursor 2 + UDP-glucuronate → chondroitin sulfate E (GalNAc4,6diS-GlcA), precursor 3 + H+ + UDP  (Golgi apparatus)
   Genes: CHSY1

18355. MAR07493_EXP_4, EC 2.4.1.175, 2.4.1.226
   chondroitin sulfate E (GalNAc4,6diS-GlcA), precursor 2 + UDP-glucuronate → chondroitin sulfate E (GalNAc4,6diS-GlcA), precursor 3 + H+ + UDP  (Golgi apparatus)
   Genes: CHSY3

18356. MAR07495_EXP_1, EC 2.4.1.175, 2.4.1.226
   chondroitin sulfate A (GalNAc4S-GlcA), B (IdoA2S-GalNAc4S), and E (GalNAc4,6diS-GlcA), precursor 1 + UDP-glucuronate → chondroitin sulfate A (GalNAc4S-GlcA) and B (IdoA2S-GalNAc4S), precursor 2 + H+ + UDP  (Golgi apparatus)
   Genes: CHPF2

18357. MAR07496_EXP_1, EC 2.4.1.226
   chondroitin sulfate A (GalNAc4S-GlcA) and B (IdoA2S-GalNAc4S), precursor 2 + UDP-N-acetylglucosamine → chondroitin sulfate A (GalNAc4S-GlcA) and B (IdoA2S-GalNAc4S), precursor 3 + H+ + UDP  (Golgi apparatus)
   Genes: CHPF

18358. MAR07497
   chondroitin sulfate A (GalNAc4S-GlcA) and B (IdoA2S-GalNAc4S), precursor 3 → chondroitin sulfate B (IdoA2S-GalNAc4S), precursor 4  (Golgi apparatus)

18359. MAR07509_EXP_1, EC 2.8.2.5, 2.8.2.35
   chondroitin sulfate B (IdoA2S-GalNAc4S), precursor 4 + PAPS → chondroitin sulfate B (IdoA2S-GalNAc4s), precursor 5 + H+ + PAP  (Golgi apparatus)
   Genes: CHST12

18360. MAR07510_EXP_1, EC 5.1.3.19, 2.8.2.-
   chondroitin sulfate B (IdoA2S-GalNAc4s), precursor 5 + PAPS → chondroitin sulfate B - dermatan sulfate (IdoA2S-GalNAc4S) proteoglycan + H+ + PAP  (Golgi apparatus)
   Genes: DSE

18361. MAR07510_EXP_2, EC 5.1.3.19, 2.8.2.-
   chondroitin sulfate B (IdoA2S-GalNAc4s), precursor 5 + PAPS → chondroitin sulfate B - dermatan sulfate (IdoA2S-GalNAc4S) proteoglycan + H+ + PAP  (Golgi apparatus)
   Genes: UST

18362. MAR07509_EXP_2, EC 2.8.2.5, 2.8.2.35
   chondroitin sulfate B (IdoA2S-GalNAc4S), precursor 4 + PAPS → chondroitin sulfate B (IdoA2S-GalNAc4s), precursor 5 + H+ + PAP  (Golgi apparatus)
   Genes: CHST14

18363. MAR07509_EXP_3, EC 2.8.2.5, 2.8.2.35
   chondroitin sulfate B (IdoA2S-GalNAc4S), precursor 4 + PAPS → chondroitin sulfate B (IdoA2S-GalNAc4s), precursor 5 + H+ + PAP  (Golgi apparatus)
   Genes: CHST11

18364. MAR07509_EXP_4, EC 2.8.2.5, 2.8.2.35
   chondroitin sulfate B (IdoA2S-GalNAc4S), precursor 4 + PAPS → chondroitin sulfate B (IdoA2S-GalNAc4s), precursor 5 + H+ + PAP  (Golgi apparatus)
   Genes: CHST13

18365. MAR07498_EXP_1
   chondroitin sulfate A (GalNAc4S-GlcA) and B (IdoA2S-GalNAc4S), precursor 3 + PAPS → chondroitin sulfate A (GalNAc4S-GlcA) proteoglycan + H+ + PAP  (Golgi apparatus)
   Genes: CHST12

18366. MAR07498_EXP_2
   chondroitin sulfate A (GalNAc4S-GlcA) and B (IdoA2S-GalNAc4S), precursor 3 + PAPS → chondroitin sulfate A (GalNAc4S-GlcA) proteoglycan + H+ + PAP  (Golgi apparatus)
   Genes: CHST14

18367. MAR07498_EXP_3
   chondroitin sulfate A (GalNAc4S-GlcA) and B (IdoA2S-GalNAc4S), precursor 3 + PAPS → chondroitin sulfate A (GalNAc4S-GlcA) proteoglycan + H+ + PAP  (Golgi apparatus)
   Genes: CHST11

18368. MAR07498_EXP_4
   chondroitin sulfate A (GalNAc4S-GlcA) and B (IdoA2S-GalNAc4S), precursor 3 + PAPS → chondroitin sulfate A (GalNAc4S-GlcA) proteoglycan + H+ + PAP  (Golgi apparatus)
   Genes: CHST13

18369. MAR07496_EXP_2, EC 2.4.1.226
   chondroitin sulfate A (GalNAc4S-GlcA) and B (IdoA2S-GalNAc4S), precursor 2 + UDP-N-acetylglucosamine → chondroitin sulfate A (GalNAc4S-GlcA) and B (IdoA2S-GalNAc4S), precursor 3 + H+ + UDP  (Golgi apparatus)
   Genes: CHSY1

18370. MAR07496_EXP_3, EC 2.4.1.226
   chondroitin sulfate A (GalNAc4S-GlcA) and B (IdoA2S-GalNAc4S), precursor 2 + UDP-N-acetylglucosamine → chondroitin sulfate A (GalNAc4S-GlcA) and B (IdoA2S-GalNAc4S), precursor 3 + H+ + UDP  (Golgi apparatus)
   Genes: CSGALNACT1

18371. MAR07496_EXP_4, EC 2.4.1.226
   chondroitin sulfate A (GalNAc4S-GlcA) and B (IdoA2S-GalNAc4S), precursor 2 + UDP-N-acetylglucosamine → chondroitin sulfate A (GalNAc4S-GlcA) and B (IdoA2S-GalNAc4S), precursor 3 + H+ + UDP  (Golgi apparatus)
   Genes: CSGALNACT2

18372. MAR07496_EXP_5, EC 2.4.1.226
   chondroitin sulfate A (GalNAc4S-GlcA) and B (IdoA2S-GalNAc4S), precursor 2 + UDP-N-acetylglucosamine → chondroitin sulfate A (GalNAc4S-GlcA) and B (IdoA2S-GalNAc4S), precursor 3 + H+ + UDP  (Golgi apparatus)
   Genes: CHSY3

18373. MAR07495_EXP_2, EC 2.4.1.175, 2.4.1.226
   chondroitin sulfate A (GalNAc4S-GlcA), B (IdoA2S-GalNAc4S), and E (GalNAc4,6diS-GlcA), precursor 1 + UDP-glucuronate → chondroitin sulfate A (GalNAc4S-GlcA) and B (IdoA2S-GalNAc4S), precursor 2 + H+ + UDP  (Golgi apparatus)
   Genes: CHPF

18374. MAR07495_EXP_3, EC 2.4.1.175, 2.4.1.226
   chondroitin sulfate A (GalNAc4S-GlcA), B (IdoA2S-GalNAc4S), and E (GalNAc4,6diS-GlcA), precursor 1 + UDP-glucuronate → chondroitin sulfate A (GalNAc4S-GlcA) and B (IdoA2S-GalNAc4S), precursor 2 + H+ + UDP  (Golgi apparatus)
   Genes: CHSY1

18375. MAR07495_EXP_4, EC 2.4.1.175, 2.4.1.226
   chondroitin sulfate A (GalNAc4S-GlcA), B (IdoA2S-GalNAc4S), and E (GalNAc4,6diS-GlcA), precursor 1 + UDP-glucuronate → chondroitin sulfate A (GalNAc4S-GlcA) and B (IdoA2S-GalNAc4S), precursor 2 + H+ + UDP  (Golgi apparatus)
   Genes: CHSY3

18376. MAR07491_EXP_2, EC 2.8.2.5, 2.8.2.35
   chondroitin sulfate precursor (GalNAc-GlcA-(Gal)2-Xyl-L-Ser (protein)) + 2 PAPS → chondroitin sulfate A (GalNAc4S-GlcA), B (IdoA2S-GalNAc4S), and E (GalNAc4,6diS-GlcA), precursor 1 + 2 H+ + 2 PAP  (Golgi apparatus)
   Genes: CHST14

18377. MAR07491_EXP_3, EC 2.8.2.5, 2.8.2.35
   chondroitin sulfate precursor (GalNAc-GlcA-(Gal)2-Xyl-L-Ser (protein)) + 2 PAPS → chondroitin sulfate A (GalNAc4S-GlcA), B (IdoA2S-GalNAc4S), and E (GalNAc4,6diS-GlcA), precursor 1 + 2 H+ + 2 PAP  (Golgi apparatus)
   Genes: CHST11

18378. MAR07491_EXP_4, EC 2.8.2.5, 2.8.2.35
   chondroitin sulfate precursor (GalNAc-GlcA-(Gal)2-Xyl-L-Ser (protein)) + 2 PAPS → chondroitin sulfate A (GalNAc4S-GlcA), B (IdoA2S-GalNAc4S), and E (GalNAc4,6diS-GlcA), precursor 1 + 2 H+ + 2 PAP  (Golgi apparatus)
   Genes: CHST13

18379. MAR07519_EXP_1, EC 2.8.2.17, 2.8.2.33
   chondroitin sulfate precursor (GalNAc-GlcA-(Gal)2-Xyl-L-Ser (protein)) + 2 PAPS → chondroitin sulfate C (GalNAc6S-GlcA) and D (GlcNAc6S-GlcA2S), precursor 1 + 2 H+ + 2 PAP  (Golgi apparatus)
   Genes: CHST3

18380. MAR07490
   chondroitin sulfate C (GalNAc6S-GlcA) and D (GlcNAc6S-GlcA2S), precursor 1 + 2 PAPS → chondroitin sulfate E (GalNAc4,6diS-GlcA), precursor 2 + 2 H+ + 2 PAP  (Golgi apparatus)

18381. MAR07520_EXP_1, EC 2.4.1.175, 2.4.1.226
   chondroitin sulfate C (GalNAc6S-GlcA) and D (GlcNAc6S-GlcA2S), precursor 1 + UDP-glucuronate → chondroitin sulfate C (GalNAc6S-GlcA), precursor 2 + H+ + UDP  (Golgi apparatus)
   Genes: CHPF2

18382. MAR07521_EXP_1, EC 2.4.1.226
   chondroitin sulfate C (GalNAc6S-GlcA), precursor 2 + UDP-N-acetylglucosamine → chondroitin sulfate C (GalNAc6S-GlcA), precursor 3 + H+ + UDP  (Golgi apparatus)
   Genes: CHPF

18383. MAR07522_EXP_1, EC 2.8.2.17, 2.8.2.33
   chondroitin sulfate C (GalNAc6S-GlcA), precursor 3 + PAPS → chondroitin sulfate C (GalNAc6S-GlcA) proteoglycan + H+ + PAP  (Golgi apparatus)
   Genes: CHST3

18384. MAR07522_EXP_2, EC 2.8.2.17, 2.8.2.33
   chondroitin sulfate C (GalNAc6S-GlcA), precursor 3 + PAPS → chondroitin sulfate C (GalNAc6S-GlcA) proteoglycan + H+ + PAP  (Golgi apparatus)
   Genes: CHST7

18385. MAR07522_EXP_3, EC 2.8.2.17, 2.8.2.33
   chondroitin sulfate C (GalNAc6S-GlcA), precursor 3 + PAPS → chondroitin sulfate C (GalNAc6S-GlcA) proteoglycan + H+ + PAP  (Golgi apparatus)
   Genes: CHST15

18386. MAR07521_EXP_2, EC 2.4.1.226
   chondroitin sulfate C (GalNAc6S-GlcA), precursor 2 + UDP-N-acetylglucosamine → chondroitin sulfate C (GalNAc6S-GlcA), precursor 3 + H+ + UDP  (Golgi apparatus)
   Genes: CHSY1

18387. MAR07521_EXP_3, EC 2.4.1.226
   chondroitin sulfate C (GalNAc6S-GlcA), precursor 2 + UDP-N-acetylglucosamine → chondroitin sulfate C (GalNAc6S-GlcA), precursor 3 + H+ + UDP  (Golgi apparatus)
   Genes: CSGALNACT1

18388. MAR07521_EXP_4, EC 2.4.1.226
   chondroitin sulfate C (GalNAc6S-GlcA), precursor 2 + UDP-N-acetylglucosamine → chondroitin sulfate C (GalNAc6S-GlcA), precursor 3 + H+ + UDP  (Golgi apparatus)
   Genes: CSGALNACT2

18389. MAR07521_EXP_5, EC 2.4.1.226
   chondroitin sulfate C (GalNAc6S-GlcA), precursor 2 + UDP-N-acetylglucosamine → chondroitin sulfate C (GalNAc6S-GlcA), precursor 3 + H+ + UDP  (Golgi apparatus)
   Genes: CHSY3

18390. MAR07520_EXP_2, EC 2.4.1.175, 2.4.1.226
   chondroitin sulfate C (GalNAc6S-GlcA) and D (GlcNAc6S-GlcA2S), precursor 1 + UDP-glucuronate → chondroitin sulfate C (GalNAc6S-GlcA), precursor 2 + H+ + UDP  (Golgi apparatus)
   Genes: CHPF

18391. MAR07520_EXP_3, EC 2.4.1.175, 2.4.1.226
   chondroitin sulfate C (GalNAc6S-GlcA) and D (GlcNAc6S-GlcA2S), precursor 1 + UDP-glucuronate → chondroitin sulfate C (GalNAc6S-GlcA), precursor 2 + H+ + UDP  (Golgi apparatus)
   Genes: CHSY1

18392. MAR07520_EXP_4, EC 2.4.1.175, 2.4.1.226
   chondroitin sulfate C (GalNAc6S-GlcA) and D (GlcNAc6S-GlcA2S), precursor 1 + UDP-glucuronate → chondroitin sulfate C (GalNAc6S-GlcA), precursor 2 + H+ + UDP  (Golgi apparatus)
   Genes: CHSY3

18393. MAR07534, EC 2.8.2.-
   chondroitin sulfate C (GalNAc6S-GlcA) and D (GlcNAc6S-GlcA2S), precursor 1 + PAPS → chondroitin sulfate D (GlcNAc6S-GlcA2S) precursor 2 + H+ + PAP  (Golgi apparatus)
   Genes: UST

18394. MAR07535_EXP_1, EC 2.4.1.175, 2.4.1.226
   chondroitin sulfate D (GlcNAc6S-GlcA2S) precursor 2 + UDP-glucuronate → chondroitin sulfate D (GlcNAc6S-GlcA2S), precursor 3 + H+ + UDP  (Golgi apparatus)
   Genes: CHPF2

18395. MAR07536_EXP_1, EC 2.4.1.226
   chondroitin sulfate D (GlcNAc6S-GlcA2S), precursor 3 + UDP-N-acetylglucosamine → chondroitin sulfate D (GlcNAc6S-GlcA2S), precursor 4 + H+ + UDP  (Golgi apparatus)
   Genes: CHPF

18396. MAR07537_EXP_1, EC 2.8.2.17, 2.8.2.33
   chondroitin sulfate D (GlcNAc6S-GlcA2S), precursor 4 + PAPS → chondroitin sulfate D (GlcNAc6S-GlcA2S), precursor 5 + H+ + PAP  (Golgi apparatus)
   Genes: CHST3

18397. MAR07538, EC 2.8.2.-
   chondroitin sulfate D (GlcNAc6S-GlcA2S), precursor 5 + PAPS → chondroitin sulfate D (GlcNAc6S-GlcA2S) proteoglycan + H+ + PAP  (Golgi apparatus)
   Genes: UST

18398. MAR07537_EXP_2, EC 2.8.2.17, 2.8.2.33
   chondroitin sulfate D (GlcNAc6S-GlcA2S), precursor 4 + PAPS → chondroitin sulfate D (GlcNAc6S-GlcA2S), precursor 5 + H+ + PAP  (Golgi apparatus)
   Genes: CHST7

18399. MAR07537_EXP_3, EC 2.8.2.17, 2.8.2.33
   chondroitin sulfate D (GlcNAc6S-GlcA2S), precursor 4 + PAPS → chondroitin sulfate D (GlcNAc6S-GlcA2S), precursor 5 + H+ + PAP  (Golgi apparatus)
   Genes: CHST15

18400. MAR07536_EXP_2, EC 2.4.1.226
   chondroitin sulfate D (GlcNAc6S-GlcA2S), precursor 3 + UDP-N-acetylglucosamine → chondroitin sulfate D (GlcNAc6S-GlcA2S), precursor 4 + H+ + UDP  (Golgi apparatus)
   Genes: CHSY1

18401. MAR07536_EXP_3, EC 2.4.1.226
   chondroitin sulfate D (GlcNAc6S-GlcA2S), precursor 3 + UDP-N-acetylglucosamine → chondroitin sulfate D (GlcNAc6S-GlcA2S), precursor 4 + H+ + UDP  (Golgi apparatus)
   Genes: CSGALNACT1

18402. MAR07536_EXP_4, EC 2.4.1.226
   chondroitin sulfate D (GlcNAc6S-GlcA2S), precursor 3 + UDP-N-acetylglucosamine → chondroitin sulfate D (GlcNAc6S-GlcA2S), precursor 4 + H+ + UDP  (Golgi apparatus)
   Genes: CSGALNACT2

18403. MAR07536_EXP_5, EC 2.4.1.226
   chondroitin sulfate D (GlcNAc6S-GlcA2S), precursor 3 + UDP-N-acetylglucosamine → chondroitin sulfate D (GlcNAc6S-GlcA2S), precursor 4 + H+ + UDP  (Golgi apparatus)
   Genes: CHSY3

18404. MAR07535_EXP_2, EC 2.4.1.175, 2.4.1.226
   chondroitin sulfate D (GlcNAc6S-GlcA2S) precursor 2 + UDP-glucuronate → chondroitin sulfate D (GlcNAc6S-GlcA2S), precursor 3 + H+ + UDP  (Golgi apparatus)
   Genes: CHPF

18405. MAR07535_EXP_3, EC 2.4.1.175, 2.4.1.226
   chondroitin sulfate D (GlcNAc6S-GlcA2S) precursor 2 + UDP-glucuronate → chondroitin sulfate D (GlcNAc6S-GlcA2S), precursor 3 + H+ + UDP  (Golgi apparatus)
   Genes: CHSY1

18406. MAR07535_EXP_4, EC 2.4.1.175, 2.4.1.226
   chondroitin sulfate D (GlcNAc6S-GlcA2S) precursor 2 + UDP-glucuronate → chondroitin sulfate D (GlcNAc6S-GlcA2S), precursor 3 + H+ + UDP  (Golgi apparatus)
   Genes: CHSY3

18407. MAR07519_EXP_2, EC 2.8.2.17, 2.8.2.33
   chondroitin sulfate precursor (GalNAc-GlcA-(Gal)2-Xyl-L-Ser (protein)) + 2 PAPS → chondroitin sulfate C (GalNAc6S-GlcA) and D (GlcNAc6S-GlcA2S), precursor 1 + 2 H+ + 2 PAP  (Golgi apparatus)
   Genes: CHST7

18408. MAR07519_EXP_3, EC 2.8.2.17, 2.8.2.33
   chondroitin sulfate precursor (GalNAc-GlcA-(Gal)2-Xyl-L-Ser (protein)) + 2 PAPS → chondroitin sulfate C (GalNAc6S-GlcA) and D (GlcNAc6S-GlcA2S), precursor 1 + 2 H+ + 2 PAP  (Golgi apparatus)
   Genes: CHST15

18409. MAR07206_EXP_2, EC 2.4.1.174
   3-beta-D-glucuronosyl-3-beta-D-galactosyl-4-beta-D-galactosyl-O-beta-D-xylosylprotein + UDP-N-acetyl-D-galactosamine → chondroitin sulfate precursor (GalNAc-GlcA-(Gal)2-Xyl-L-Ser (protein)) + H+ + UDP  (Golgi apparatus)
   Genes: CSGALNACT2

18410. MAR07207_EXP_1, EC 2.4.1.223
   3-beta-D-glucuronosyl-3-beta-D-galactosyl-4-beta-D-galactosyl-O-beta-D-xylosylprotein + UDP-N-acetylglucosamine → H+ + heparan sulfate, precursor 1 + UDP  (Golgi apparatus)
   Genes: EXTL3

18411. MAR07208, EC 2.4.1.224, 2.4.1.225
   heparan sulfate, precursor 1 + UDP-glucuronate → H+ + heparan sulfate, precursor 2 + UDP  (Golgi apparatus)
   Genes: EXT2 and EXT1

18412. MAR07209_EXP_1, EC 2.4.1.223, 2.4.1.224, 2.4.1.225
   heparan sulfate, precursor 2 + UDP-N-acetylglucosamine → H+ + heparan sulfate, precursor 3 + UDP  (Golgi apparatus)
   Genes: EXT2 and EXT1

18413. MAR07210, EC 2.4.1.224, 2.4.1.225
   heparan sulfate, precursor 3 + UDP-glucuronate → H+ + heparan sulfate, precursor 4 + UDP  (Golgi apparatus)
   Genes: EXT2 and EXT1

18414. MAR07211_EXP_1, EC 2.4.1.223, 2.4.1.224, 2.4.1.225
   heparan sulfate, precursor 4 + UDP-N-acetylglucosamine → H+ + heparan sulfate, precursor 5 + UDP  (Golgi apparatus)
   Genes: EXT2 and EXT1

18415. MAR07212, EC 2.4.1.224, 2.4.1.225
   heparan sulfate, precursor 5 + UDP-glucuronate → H+ + heparan sulfate, precursor 6 + UDP  (Golgi apparatus)
   Genes: EXT2 and EXT1

18416. MAR07213_EXP_1, EC 2.4.1.223, 2.4.1.224, 2.4.1.225
   heparan sulfate, precursor 6 + UDP-N-acetylglucosamine → H+ + heparan sulfate, precursor 7 + UDP  (Golgi apparatus)
   Genes: EXT2 and EXT1

18417. MAR07214, EC 2.4.1.224, 2.4.1.225
   heparan sulfate, precursor 7 + UDP-glucuronate → H+ + heparan sulfate, precursor 8 + UDP  (Golgi apparatus)
   Genes: EXT2 and EXT1

18418. MAR07215_EXP_1, EC 2.4.1.223, 2.4.1.224, 2.4.1.225
   heparan sulfate, precursor 8 + UDP-N-acetylglucosamine → H+ + heparan sulfate, precursor 9 + UDP  (Golgi apparatus)
   Genes: EXT2 and EXT1

18419. MAR07216_EXP_1, EC 2.8.2.8
   4 H2O + heparan sulfate, precursor 9 + 4 PAPS → 4 acetate + 4 H+ + heparan sulfate, precursor 10 + 4 PAP  (Golgi apparatus)
   Genes: NDST1

18420. heparosan-N-sulfate-D-glucuronate glucurono-5-epimerase, EC 5.1.3.17
   heparan sulfate, precursor 10 → heparan sulfate, precursor 11  (Golgi apparatus)
   Genes: GLCE

18421. MAR07218, EC 2.8.2.-
   heparan sulfate, precursor 11 + 2 PAPS → 2 H+ + heparan sulfate, precursor 12 + 2 PAP  (Golgi apparatus)
   Genes: HS2ST1

18422. MAR07219_EXP_1, EC 2.8.2.-
   heparan sulfate, precursor 12 + 3 PAPS → 3 H+ + heparan sulfate, precursor 13 + 3 PAP  (Golgi apparatus)
   Genes: HS6ST1

18423. MAR07220_EXP_1, EC 2.8.2.23
   heparan sulfate, precursor 13 + PAPS → H+ + heparan sulfate, precursor 14 + PAP  (Golgi apparatus)
   Genes: HS3ST1

18424. MAR07221_EXP_1, EC 2.8.2.23, 2.8.2.29
   heparan sulfate, precursor 14 + PAPS → H+ + heparan sulfate, precursor 15 + PAP  (Golgi apparatus)
   Genes: HS3ST2

18425. MAR07222_EXP_1, EC 2.8.2.23, 2.8.2.30
   heparan sulfate, precursor 15 + PAPS → H+ + heparan sulfate proteoglycan + PAP  (Golgi apparatus)
   Genes: HS3ST1

18426. MAR07222_EXP_2, EC 2.8.2.23, 2.8.2.30
   heparan sulfate, precursor 15 + PAPS → H+ + heparan sulfate proteoglycan + PAP  (Golgi apparatus)
   Genes: HS3ST3B1

18427. MAR07222_EXP_3, EC 2.8.2.23, 2.8.2.30
   heparan sulfate, precursor 15 + PAPS → H+ + heparan sulfate proteoglycan + PAP  (Golgi apparatus)
   Genes: HS3ST3A1

18428. MAR07222_EXP_4, EC 2.8.2.23, 2.8.2.30
   heparan sulfate, precursor 15 + PAPS → H+ + heparan sulfate proteoglycan + PAP  (Golgi apparatus)
   Genes: HS3ST6

18429. MAR07222_EXP_5, EC 2.8.2.23, 2.8.2.30
   heparan sulfate, precursor 15 + PAPS → H+ + heparan sulfate proteoglycan + PAP  (Golgi apparatus)
   Genes: HS3ST4

18430. MAR07222_EXP_6, EC 2.8.2.23, 2.8.2.30
   heparan sulfate, precursor 15 + PAPS → H+ + heparan sulfate proteoglycan + PAP  (Golgi apparatus)
   Genes: HS3ST5

18431. MAR07221_EXP_2, EC 2.8.2.23, 2.8.2.29
   heparan sulfate, precursor 14 + PAPS → H+ + heparan sulfate, precursor 15 + PAP  (Golgi apparatus)
   Genes: HS3ST4

18432. MAR07221_EXP_3, EC 2.8.2.23, 2.8.2.29
   heparan sulfate, precursor 14 + PAPS → H+ + heparan sulfate, precursor 15 + PAP  (Golgi apparatus)
   Genes: HS3ST5

18433. MAR07220_EXP_2, EC 2.8.2.23
   heparan sulfate, precursor 13 + PAPS → H+ + heparan sulfate, precursor 14 + PAP  (Golgi apparatus)
   Genes: HS3ST4

18434. MAR07220_EXP_3, EC 2.8.2.23
   heparan sulfate, precursor 13 + PAPS → H+ + heparan sulfate, precursor 14 + PAP  (Golgi apparatus)
   Genes: HS3ST5

18435. MAR07219_EXP_2, EC 2.8.2.-
   heparan sulfate, precursor 12 + 3 PAPS → 3 H+ + heparan sulfate, precursor 13 + 3 PAP  (Golgi apparatus)
   Genes: HS6ST2

18436. MAR07219_EXP_3, EC 2.8.2.-
   heparan sulfate, precursor 12 + 3 PAPS → 3 H+ + heparan sulfate, precursor 13 + 3 PAP  (Golgi apparatus)
   Genes: HS6ST3

18437. MAR07216_EXP_2, EC 2.8.2.8
   4 H2O + heparan sulfate, precursor 9 + 4 PAPS → 4 acetate + 4 H+ + heparan sulfate, precursor 10 + 4 PAP  (Golgi apparatus)
   Genes: NDST4

18438. MAR07216_EXP_3, EC 2.8.2.8
   4 H2O + heparan sulfate, precursor 9 + 4 PAPS → 4 acetate + 4 H+ + heparan sulfate, precursor 10 + 4 PAP  (Golgi apparatus)
   Genes: NDST3

18439. MAR07216_EXP_4, EC 2.8.2.8
   4 H2O + heparan sulfate, precursor 9 + 4 PAPS → 4 acetate + 4 H+ + heparan sulfate, precursor 10 + 4 PAP  (Golgi apparatus)
   Genes: NDST2

18440. MAR07215_EXP_2, EC 2.4.1.223, 2.4.1.224, 2.4.1.225
   heparan sulfate, precursor 8 + UDP-N-acetylglucosamine → H+ + heparan sulfate, precursor 9 + UDP  (Golgi apparatus)
   Genes: EXTL3

18441. MAR07215_EXP_3, EC 2.4.1.223, 2.4.1.224, 2.4.1.225
   heparan sulfate, precursor 8 + UDP-N-acetylglucosamine → H+ + heparan sulfate, precursor 9 + UDP  (Golgi apparatus)
   Genes: EXTL1